Fragaria_vesca_SEED_model (dengxiao01/model_contorl): oxygenic photosynthesis
Organism: Fragaria vesca
5 reactions and 12 genes.
The model file names no subsystems; reactions are grouped by the subsystem or pathway that their identifiers have in BiGG, VMH, KEGG or MetaCyc, so a group may be only a fragment of its pathway.

1. TPNH ferredoxin reductase (rxn17196_c0), EC 1.18.1.2
   NADP + H+ + 2 Reduced-ferredoxins => NADPH + 2 Oxidized-ferredoxins  (cytosol_0)
   Genes: mrna28940.1-v1.0-hybrid or mrna14604.1-v1.0-hybrid

2. TPNH ferredoxin reductase d0 (rxn17196_d0), EC 1.18.1.2
   NADP + H+ + 2 Reduced-ferredoxins => NADPH + 2 Oxidized-ferredoxins  (stroma_0)
   Genes: mrna28940.1-v1.0-hybrid or mrna14604.1-v1.0-hybrid

3. plastoquinol plastocyanin reductase (rxn20595_c0), EC 1.10.9.1, 1.10.99.1
   2 Oxidized-Plastocyanins + (all-E)-2,3-dimethyl-5-(3,7,11,15,19,23,27,31,35-nonamethyl-2,6,10,14,18,22,26,30,34-hexatricontanonaenyl)-1,4-benzenediol => 2 H+ + (all-E)-2,3-dimethyl-5-(3,7,11,15,19,23,27,31,35-nonamethyl-2,6,10,14,18,22,26,30,34-hexatricontanonaenyl)-2,5-cyclohexadiene-1-4-dione + 2 Plastocyanin-Reduced  (cytosol_0)
   Genes: mrna01995.1-v1.0-hybrid

4. plastoquinol plastocyanin reductase d0 (rxn20595_d0), EC 1.10.9.1, 1.10.99.1
   2 Oxidized-Plastocyanins + (all-E)-2,3-dimethyl-5-(3,7,11,15,19,23,27,31,35-nonamethyl-2,6,10,14,18,22,26,30,34-hexatricontanonaenyl)-1,4-benzenediol => 2 H+ + (all-E)-2,3-dimethyl-5-(3,7,11,15,19,23,27,31,35-nonamethyl-2,6,10,14,18,22,26,30,34-hexatricontanonaenyl)-2,5-cyclohexadiene-1-4-dione + 2 Plastocyanin-Reduced  (stroma_0)
   Genes: mrna01995.1-v1.0-hybrid

5. H2O:plastoquinone reductase (light-dependent) (rxn20632_d0), EC 1.10.3.9
   2 H2O + 4 hn + 2 (all-E)-2,3-dimethyl-5-(3,7,11,15,19,23,27,31,35-nonamethyl-2,6,10,14,18,22,26,30,34-hexatricontanonaenyl)-2,5-cyclohexadiene-1-4-dione => O2 + 2 (all-E)-2,3-dimethyl-5-(3,7,11,15,19,23,27,31,35-nonamethyl-2,6,10,14,18,22,26,30,34-hexatricontanonaenyl)-1,4-benzenediol  (stroma_0)
   Genes: mrna10470.1-v1.0-hybrid or mrna11180.1-v1.0-hybrid or mrna29402.1-v1.0-hybrid or mrna28781.1-v1.0-hybrid or mrna24657.1-v1.0-hybrid or mrna14692.1-v1.0-hybrid or mrna12727.1-v1.0-hybrid or mrna00815.1-v1.0-hybrid or mrna17083.1-v1.0-hybrid

Genes: mrna28940.1-v1.0-hybrid, mrna14604.1-v1.0-hybrid, mrna01995.1-v1.0-hybrid, mrna10470.1-v1.0-hybrid, mrna11180.1-v1.0-hybrid, mrna29402.1-v1.0-hybrid, mrna28781.1-v1.0-hybrid, mrna24657.1-v1.0-hybrid, mrna14692.1-v1.0-hybrid, mrna12727.1-v1.0-hybrid, mrna00815.1-v1.0-hybrid, mrna17083.1-v1.0-hybrid